AGORA2 Salmonella enterica subsp enterica serovar Muenchen str 08 1125: genome-scale metabolic model of Salmonella enterica subsp enterica serovar Muenchen str 08 1125 (version 2.01)
AGORA2 reconstructs the metabolism of human-associated microbes: drafts from KBase/ModelSEED refined with the DEMETER pipeline (Heinken et al. 2023, PMID 36658342).

The model has 2364 reactions, 2138 metabolites and 1451 genes. Metabolites by compartment: cytosol 1720, extracellular space 209, periplasm 209.

Subsystems (reactions, genes):
- Transport, periplasmatic: 436, 0
- Exchange/demand reaction: 227, 115
- Glycerophospholipid metabolism: 201, 65
- Fatty acid synthesis: 131, 11
- Nucleotide interconversion: 84, 70
- Arginine and proline metabolism: 46, 72
- Xenobiotics metabolism: 44, 41
- Cell wall biosynthesis: 38, 40
- Glycolysis/gluconeogenesis: 37, 63
- Valine, leucine, and isoleucine metabolism: 36, 41
- Vitamin B12 metabolism: 36, 30
- Pyruvate metabolism: 34, 63
- Reactions with no subsystem: 34, 22
- Pentose phosphate pathway: 32, 49
- Pentose and glucuronate interconversions: 31, 56
- Lipopolysaccharide biosynthesis: 30, 34
- Methionine and cysteine metabolism: 29, 37
- Fructose and mannose metabolism: 29, 61
- Folate metabolism: 28, 29
- Ubiquinone and other terpenoid-quinone biosynthesis: 24, 20
- Starch and sucrose metabolism: 24, 26
- Citric acid cycle: 23, 38
- Pyrimidine synthesis: 23, 22
- Tyrosine metabolism: 22, 33
- Fatty acid oxidation: 22, 20
- Flavonoid, isoflavonoid, and polyphenol metabolism: 22, 21
- Glycine, serine, alanine, and threonine metabolism: 21, 39
- Lysine metabolism: 20, 23
- Aminosugar metabolism: 20, 35
- Phenylalanine metabolism: 20, 31
- Biotin metabolism: 19, 12
- NAD metabolism: 19, 29
- Histidine metabolism: 19, 24
- Terpenoid backbone biosynthesis: 19, 18
- Miscellaneous: 18, 31
- Peptide metabolism: 18, 8
- Inositol phosphate metabolism: 17, 21
- Purine catabolism: 17, 23
- Propanoate metabolism: 16, 34
- Pyrimidine catabolism: 16, 20
- Tryptophan metabolism: 16, 27
- Vitamin B6 metabolism: 15, 20
- Vitamin B2 metabolism: 15, 17
- Glyoxylate and dicarboxylate metabolism: 14, 36
- Thiamine metabolism: 14, 24
- CoA synthesis: 13, 12
- Glutathione metabolism: 13, 23
- Purine synthesis: 13, 14
- Alanine and aspartate metabolism: 13, 20
- Butanoate metabolism: 12, 13
- Glutamate metabolism: 12, 19
- Sulfur metabolism: 12, 20
- Galactose metabolism: 12, 19
- Drug metabolism: 11, 2
- Beta-alanine metabolism: 9, 16
- Ascorbate and aldarate metabolism: 9, 15
- Heme synthesis: 9, 10
- Aminobenzoate degradation: 8, 10
- Urea cycle: 8, 20
- Others: 7, 10
- Nucleotide sugar metabolism: 6, 15
- N-glycan degradation: 6, 8
- Unassigned: 6, 14
- Methane metabolism: 5, 6
- Plant polysaccharide degradation: 5, 4
- Sphingolipid metabolism: 5, 7
- Cholesterol metabolism: 5, 6
- O-glycan degradation: 5, 5
- Naphthalene degradation: 5, 3
- Nucleotide salvage pathway: 4, 6
- Phenylpropanoid biosynthesis: 4, 2
- Steroid metabolism: 4, 6
- Squalene and cholesterol synthesis: 4, 7
- Geraniol degradation: 4, 9
- Nitrogen metabolism: 4, 4
- Vitamin A metabolism: 4, 9
- Zeatin biosynthesis: 3, 4
- Fluorobenzoate degradation: 3, 1
- Nicotine degradation: 3, 3
- Tetrahydrobiopterin metabolism: 3, 2
- Primary amine metabolism: 3, 3
- Bile acid metabolism: 3, 2
- Fatty acid biosynthesis: 3, 2
- Taurine and hypotaurine metabolism: 3, 7
- Selenoamino acid metabolism: 3, 5
- ROS detoxification: 3, 9
- Polycyclic aromatic hydrocarbon degradation: 2, 1
- Toluene degradation: 2, 3
- Atrazine degradation: 2, 2
- Benzoate degradation: 2, 2
- Oxidative phosphorylation: 2, 4
- Biosynthesis of siderophore group nonribosomal peptides: 2, 3
- tRNA Charging: 2, 3
- Xylene degradation: 2, 1
- Histone phosphorylation: 2, 6
- Limonene and pinene degradation: 2, 3
- CoA catabolism: 2, 3
- Carbon fixation pathways in prokaryotes: 1, 4
- alpha-Linolenic acid metabolism: 1, 1
- Glycine, serine and threonine metabolism: 1, 1
- Phosphonate and phosphinate metabolism: 1, 1
- Transport, extracellular: 1, 0
- C5-branched dibasic acid metabolism: 1, 2
- Inorganic ion metabolism: 1, 1
- Arachidonic acid metabolism: 1, 2
- Alkaloid synthesis: 1, 1
- Chloroalkane and chloroalkene degradation: 1, 1
- D-Arginine and D-ornithine metabolism: 1, 2
- Oxalate metabolism: 1, 2
- Cyanoamino acid metabolism: 1, 3
- Aminophosphonate metabolism: 1, 2
- Lipoate metabolism: 1, 2
- Phosphatidylinositol phosphate metabolism: 1, 1
- Carbon fixation in photosynthetic organisms: 1, 1
- Isoquinoline alkaloid biosynthesis: 1, 1
- Bile acid synthesis: 1, 6